Inositol phosphate metabolism in Listeria monocytogenes Finland 1998
Subsystem of Path2Models BMID000000142673, a genome-scale metabolic model of Listeria monocytogenes Finland 1998. It holds 10 reactions and 9 genes.
The model assigns no subsystems; reactions are grouped by the KEGG pathway of their KEGG reaction, so a group may be only a fragment of its pathway. Arrows are two-way because the pipeline did not curate directions.

1. D-glyceraldehyde-3-phosphate aldose-ketose-isomerase, EC 5.3.1.1
   glycerone phosphate <=> D-glyceraldehyde 3-phosphate  (intracellular)
   Genes: LMLG_0703 or LMLG_2113
   KEGG R01015

2. 1D-myo-Inositol 3-phosphate phosphohydrolase, EC 3.1.3.25
   H2O + 1D-myo-inositol 3-phosphate(2-) <=> myo-inositol + phosphate  (intracellular)
   Genes: LMLG_2320
   KEGG R01187

3. 1D-myo-Inositol 4-phosphate phosphohydrolase, EC 3.1.3.25
   H2O + 1D-myo-inositol 4-phosphate(2-) <=> myo-inositol + phosphate  (intracellular)
   Genes: LMLG_2320
   KEGG R01186

4. 1D-myo-Inositol 1-phosphate phosphohydrolase, EC 3.1.3.25
   H2O + 1D-myo-inositol 1-phosphate(2-) <=> myo-inositol + phosphate  (intracellular)
   Genes: LMLG_2320
   KEGG R01185

5. 1-Phosphatidyl-D-myo-inositol inositolphosphohydrolase, EC 3.1.4.3, 4.6.1.13
   H2O + a 1-phosphatidyl-1D-myo-inositol <=> 1,2-diacyl-sn-glycerol + 1D-myo-inositol 1-phosphate(2-)  (intracellular)
   Genes: LMLG_2380 or LMLG_2384
   KEGG R03332

6. 3D-(3,5/4)-Trihydroxycyclohexane-1,2-dione acylhydrolase (decyclizing), EC 3.7.1.-, 3.7.1.n2
   H(+) + 3D-3,5/4-trihydroxycyclohexane-1,2-dione + H2O <=> H(+) + 5-deoxy-D-glucuronate  (intracellular)
   Genes: LMLG_2040
   KEGG R08603

7. 5-Deoxy-glucuranate isomerase, EC 5.3.1.-, 5.3.1.n1
   5-dehydro-2-deoxy-D-gluconate <=> 5-deoxy-D-glucuronate  (intracellular)
   Genes: LMLG_2605
   KEGG R08503

8. ATP:5-dehydro-2-deoxy-D-gluconate 6-phosphotransferase, EC 2.7.1.92
   H(+) + 6-phosphonato-5-dehydro-2-deoxy-D-gluconate(3-) + ADP <=> 5-dehydro-2-deoxy-D-gluconate + ATP  (intracellular)
   Genes: LMLG_2604
   KEGG R05661

9. 3-Oxopropanoate:NAD+ oxidoreductase (decarboxylating, CoA-acetylating), EC 1.2.1.-, 1.2.1.18, 1.2.1.27
   CoA + 3-oxopropanoate + NAD(+) <=> NADH(2-) + CO(2) + acetyl-CoA(4-)  (intracellular)
   Genes: LMLG_2606
   KEGG R00705

10. 3-Oxopropanoate:NADP+ oxidoreductase (decarboxylating, CoA-acetylating), EC 1.2.1.-, 1.2.1.18
   CO(2) + acetyl-CoA(4-) + NADPH <=> CoA + 3-oxopropanoate + NADP(+)  (intracellular)
   Genes: LMLG_2606
   KEGG R00706

Genes: LMLG_0703, LMLG_2113, LMLG_2606, LMLG_2320, LMLG_2380, LMLG_2384, LMLG_2040, LMLG_2605, LMLG_2604